Sphingolipid metabolism in Saccharomyces cerevisiae S288C
Subsystem of The Consensus Genome-Scale Metabolic Model of Yeast (hongzhonglu/digital_cell_course), a genome-scale metabolic model of Saccharomyces cerevisiae S288C. It holds 3 reactions and 1 gene.

1. ceramide-1 hydroxylase (24C) (r_0259), EC 1.-.-.-
   ceramide-1 (C24) + H+ + NADPH + oxygen → ceramide-2 (C24) + H2O + NADP(+)  (endoplasmic reticulum)
   Genes: SUR2 [YDR297W]
   Evidence: PMID 18296751, 9368039

2. ceramide-1 hydroxylase (26C) (r_0261), EC 1.-.-.-
   ceramide-1 (C26) + H+ + NADPH + oxygen → ceramide-2 (C26) + H2O + NADP(+)  (endoplasmic reticulum)
   Genes: SUR2 [YDR297W]
   Evidence: PMID 18296751, 9368039

3. phytosphingosine synthesis (r_0922), EC 1.-.-.-
   H+ + NADPH + oxygen + sphinganine → H2O + NADP(+) + phytosphingosine  (endoplasmic reticulum)
   Genes: SUR2 [YDR297W]
   Evidence: PMID 18296751, 9368039
   Note: MetaNetX ID curated (PR #220) | alternative MetaNetX ID MNXR110321 (PR #220)